Escherichia coli (SysBioChalmers/MESBcourse): Folate Metabolism
Organism: Escherichia coli
9 reactions and 10 genes.

reaction | equation | compartment | EC | gene rule | PMID
Glycolaldehyde dehydrogenase | Glycolaldehyde + H2O + NAD+ -> Glycolate + 2 H+ + NADH | cytoplasm | 1.2.1.21 | ECD_01370 | -
Aminomethyltransferase | 5-Formyltetrahydrofolate + H+ -> H2O + 5,10-Methenyltetrahydrofolate | cytoplasm | 2.1.2.10 | ECD_02743 | -
methenyltetrahydrofolate cyclohydrolase | H2O + 5,10-Methenyltetrahydrofolate <-> 10-Formyltetrahydrofolate + H+ | cytoplasm | 1.5.1.15, 3.5.4.9 | ECD_00479 | -
formyltetrahydrofolate deformylase | 10-Formyltetrahydrofolate + H2O -> Formate + H+ + 5,6,7,8-Tetrahydrofolate | cytoplasm | 3.5.1.10 | ECD_01208 | -
formate-tetrahydrofolate ligase | ATP + Formate + 5,6,7,8-Tetrahydrofolate -> 10-Formyltetrahydrofolate + ADP + Phosphate | cytoplasm | 6.3.4.3 | - | -
Glycine Cleavage System | Glycine + NAD+ + 5,6,7,8-Tetrahydrofolate -> CO2 + 5,10-Methylenetetrahydrofolate + NADH + Ammonium | cytoplasm | 1.4.4.2, 1.8.1.4, 2.1.2.10 | ECD_02736 and ECD_02735 and ECD_02737 and ECD_00115 | -
methylenetetrahydrofolate dehydrogenase (NADP) | 5,10-Methylenetetrahydrofolate + NADP+ <-> 5,10-Methenyltetrahydrofolate + NADPH | cytoplasm | 1.5.1.5 | ECD_00479 | -
Tetrahydrofolate aminomethyltransferase | H2O + 5,10-Methenyltetrahydrofolate -> 5-Formyltetrahydrofolate + H+ | cytoplasm | 2.1.2.10 | ECD_02443 | -
5,10-methylenetetrahydrofolate reductase (NADH) | 2 H+ + 5,10-Methylenetetrahydrofolate + NADH -> 5-Methyltetrahydrofolate + NAD+ | cytoplasm | 1.5.1.20 | ECD_03827 | -